Glycine and Serine Metabolism in an organism or community that the file does not name
Subsystem of SRR9220104.asm1 (Gibbons-Lab/2021_microbiome_course_data), a genome-scale metabolic model of an organism or community that the file does not name. It holds 17 reactions and 30 genes.
The model file names no subsystems; reactions are grouped by the subsystem or pathway that their identifiers have in BiGG, VMH, KEGG or MetaCyc, so a group may be only a fragment of its pathway.

reaction | equation | compartment | EC | gene rule | PMID
4HTHRA: 4-hydroxy-L-threonine aldolase | 4-Hydroxy-L-threonine <-> Glycolaldehyde + Glycine | cytosol | - | k141_442_461 | -
GHMT2r: Glycine hydroxymethyltransferase, reversible | L-Serine + 5,6,7,8-Tetrahydrofolate <-> Glycine + H2O + 5,10-Methylenetetrahydrofolate | cytosol | 2.1.2.1 | k141_441_133 or k141_510_37 | -
GLYAT: Glycine C-acetyltransferase | Acetyl-CoA + Glycine <-> L-2-Amino-3-oxobutanoate + CoA | cytosol | 2.3.1.29, 2.3.1.37 | k141_374_64 | -
AHGDx: (S)-alpha-hydroxyglutarate dehydrogenase | (S)-2-Hydroxyglutarate + NAD+ <-> 2-Oxoglutarate + H+ + NADH | cytosol | 1.1.1.272, 1.1.1.399 | k141_605_14 or k141_656_62 | -
DSERDHr: D-serine dehydrogenase | NADP+ + D-Serine <-> 2-Aminomalonate semialdehyde + H+ + NADPH | cytosol | - | k141_31_134 | -
LSERDHr: L-serine dehydrogenase | NADP+ + L-Serine <-> 2-Aminomalonate semialdehyde + H+ + NADPH | cytosol | 1.1.1.276 | k141_31_134 | -
GLYCK2: Glycerate kinase | ATP + (R)-Glycerate -> D-Glycerate 2-phosphate + ADP + H+ | cytosol | 2.7.1.165, 2.7.1.31 | k141_521_11 or k141_605_233 or k141_656_47 | -
HSDxi: Homoserine dehydrogenase  NADH   irreversible | L-Aspartate 4-semialdehyde + H+ + NADH -> L-Homoserine + NAD+ | cytosol | 1.1.1.3 | k141_710_91 | -
PGCD: Phosphoglycerate dehydrogenase | 3-Phospho-D-glycerate + NAD+ -> 3-Phosphohydroxypyruvate + H+ + NADH | cytosol | 1.1.1.95 | k141_441_477 or k141_462_6 or k141_605_14 | -
PSERT: Phosphoserine transaminase | 3-Phosphohydroxypyruvate + L-Glutamate -> 2-Oxoglutarate + O-Phospho-L-serine | cytosol | 2.6.1.52 | k141_441_273 | -
PSP_L: Phosphoserine phosphatase (L-serine) | H2O + O-Phospho-L-serine -> Phosphate + L-Serine | cytosol | 3.1.3.3 | k141_251_140 or k141_335_124 | -
SERD_L: L-serine deaminase | L-Serine -> Ammonium + Pyruvate | cytosol | 4.3.1.15, 4.3.1.17, 4.3.1.19 | k141_374_152 or k141_442_110 or k141_464_76 or k141_605_224 or k141_605_229 or k141_656_25 or (k141_442_110 and k141_656_25) | -
PSP_Lpp: Phospho-L-serine phosphatase (periplasmic) | H2O + O-Phospho-L-serine -> Phosphate + L-Serine | periplasm | 3.1.3.3 | k141_107_113 or k141_751_245 | -
SARCOX: Sarcosine oxidase | H2O + O2 + Sarcosine -> Formaldehyde + Glycine + Hydrogen peroxide | cytosol | 1.5.3.1 | k141_441_136 or k141_521_74 | -
SERD_D: D-serine deaminase | D-Serine -> Ammonium + Pyruvate | cytosol | 4.3.1.18 | k141_441_509 or k141_442_110 | -
SHGO: S-2-hydroxyglutarate oxidase | (S)-2-Hydroxyglutarate + O2 -> 2-Oxoglutarate + Hydrogen peroxide | cytosol | - | k141_656_161 | -
THRD: L-threonine dehydrogenase | NAD+ + L-Threonine -> L-2-Amino-3-oxobutanoate + H+ + NADH | cytosol | 1.1.1.103 | k141_374_36 or k141_374_63 | -

Genes: k141_442_461, k141_605_14, k141_656_62, k141_31_134, k141_441_133, k141_510_37, k141_374_64, k141_521_11, k141_605_233, k141_656_47, k141_710_91, k141_441_477, k141_462_6, k141_441_273, k141_251_140, k141_335_124, k141_107_113, k141_751_245, k141_441_136, k141_521_74, k141_441_509, k141_442_110, k141_374_152, k141_464_76, k141_605_224, k141_605_229, k141_656_25, k141_656_161, k141_374_36, k141_374_63